Path2Models BMID000000141096: Glyoxylate and dicarboxylate metabolism
Organism: Acinetobacter baumannii (strain AB0057)
24 reactions and 50 genes.
The model assigns no subsystems; reactions are grouped by the KEGG pathway of their KEGG reaction, so a group may be only a fragment of its pathway. Arrows are two-way because the pipeline did not curate directions.

1. isocitrate hydro-lyase (cis-aconitate-forming), EC 4.2.1.3
   H2O + cis-aconitate(3-) <=> isocitrate(3-)  (intracellular)
   Genes: AB57_0124 or AB57_0636 or AB57_2462

2. isocitrate glyoxylate-lyase (succinate-forming), EC 4.1.3.1
   isocitrate(3-) <=> succinate(2-) + glyoxylate  (intracellular)
   Genes: AB57_1087

3. acetyl-CoA:glyoxylate C-acetyltransferase (thioester-hydrolysing, carboxymethyl-forming), EC 2.3.3.9, 4.1.3.2
   H2O + acetyl-CoA(4-) + glyoxylate <=> H(+) + CoA + (S)-malate  (intracellular)
   Genes: AB57_1825 or MetaCyc_GHQY_1827_MONOMER

4. (S)-malate:NAD+ oxidoreductase, EC 1.1.1.299, 1.1.1.37, 1.1.1.38
   H(+) + NADH(2-) + oxaloacetate <=> NAD(+) + (S)-malate  (intracellular)
   Genes: AB57_3474 or MetaCyc_GHQY_3464_MONOMER

5. (R)-Glycerate:NAD+ oxidoreductase, EC 1.1.1.-, 1.1.1.60
   H(+) + NADH(2-) + 2-hydroxy-3-oxopropanoate <=> D-glycerate + NAD(+)  (intracellular)
   Genes: AB57_2118

6. (R)-Glycerate:NADP+ oxidoreductase, EC 1.1.1.60
   H(+) + 2-hydroxy-3-oxopropanoate + NADPH <=> D-glycerate + NADP(+)  (intracellular)
   Genes: AB57_2118 or MetaCyc_GHQY_2115_MONOMER

7. meso-tartrate:NAD+ oxidoreductase, EC 1.1.1.93, 1.3.1.7
   H(+) + NADH(2-) + 2-hydroxy-3-oxosuccinate(2-) <=> (2R,3S)-tartrate + NAD(+)  (intracellular)
   Genes: AB57_0897 or MetaCyc_GHQY_915_MONOMER

8. R06180, EC 1.1.1.93
   H(+) + NADH(2-) + 2-hydroxy-3-oxosuccinate(2-) <=> NAD(+) + L-tartrate  (intracellular)
   Genes: AB57_0897 or MetaCyc_GHQY_915_MONOMER

9. glycine synthase, EC 1.4.4.2, 1.8.1.4, 2.1.2.10
   glycine + (6S)-5,6,7,8-tetrahydrofolate + NAD(+) <=> NADH(2-) + CO(2) + NH4(+) + (6R)-5,10-methylenetetrahydrofolate  (intracellular)
   Genes: AB57_1774 or MetaCyc_GHQY_3108_MONOMER

10. Formate:NAD+ oxidoreductase, EC 1.2.1.2
   formate + NAD(+) <=> NADH(2-) + CO(2)  (intracellular)
   Genes: MetaCyc_GHQY_3036_MONOMER

11. 5,10-Methylenetetrahydrofolate:glycine hydroxymethyltransferase, EC 2.1.2.1
   (6R)-5,10-methylenetetrahydrofolate + H2O + glycine <=> L-serine + (6S)-5,6,7,8-tetrahydrofolate  (intracellular)
   Genes: AB57_2665 or MetaCyc_GHQY_2653_MONOMER

12. L-Serine:glyoxylate aminotransferase, EC 2.6.1.45
   L-serine + glyoxylate <=> glycine + 3-hydroxypyruvate  (intracellular)
   Genes: AB57_2665

13. hydroxypyruvate aldose-ketose-isomerase, EC 5.3.1.22
   3-hydroxypyruvate <=> 2-hydroxy-3-oxopropanoate  (intracellular)
   Genes: AB57_0675 or MetaCyc_GHQY_686_MONOMER

14. 10-Formyltetrahydrofolate amidohydrolase, EC 3.5.1.10
   H2O + 10-formyltetrahydrofolate(2-) <=> H(+) + formate + (6S)-5,6,7,8-tetrahydrofolate  (intracellular)
   Genes: AB57_0534 or MetaCyc_GHQY_546_MONOMER

15. N-Formyl-L-glutamate amidohydrolase, EC 3.5.1.68
   formate + L-glutamate <=> N-formyl-L-glutamate(2-) + H2O  (intracellular)

16. L-Glutamate:ammonia ligase (ADP-forming), EC 6.3.1.2
   H(+) + L-glutamine zwitterion + ADP + phosphate <=> NH4(+) + ATP + L-glutamate  (intracellular)
   Genes: AB57_2783 or AB57_1038 or AB57_1697 or MetaCyc_GHQY_2774_MONOMER

17. 4-hydroxy-2-oxoglutarate glyoxylate-lyase (pyruvate-forming), EC 4.1.1.3, 4.1.2.14, 4.1.3.16
   pyruvate + glyoxylate <=> 4-hydroxy-2-oxoglutarate(2-)  (intracellular)
   Genes: AB57_0588 or MetaCyc_GHQY_600_MONOMER

18. citrate hydro-lyase (cis-aconitate-forming), EC 4.2.1.3, 4.2.1.4
   H2O + cis-aconitate(3-) <=> citrate  (intracellular)
   Genes: AB57_0124 or AB57_0636 or AB57_2462 or MetaCyc_GHQY_648_MONOMER or MetaCyc_GHQY_2451_MONOMER

19. acetyl-CoA:oxaloacetate C-acetyltransferase (thioester-hydrolysing), EC 2.3.3.1, 2.3.3.3, 4.1.3.7
   H2O + acetyl-CoA(4-) + oxaloacetate <=> H(+) + CoA + citrate  (intracellular)
   Genes: AB57_3132 or MetaCyc_GHQY_3115_MONOMER

20. Acetyl-CoA:acetyl-CoA C-acetyltransferase, EC 2.3.1.16, 2.3.1.9
   CoA + acetoacetyl-CoA(4-) <=> 2 acetyl-CoA(4-)  (intracellular)
   Genes: AB57_1582 or AB57_1960 or AB57_2383 or AB57_3346 or AB57_3356

21. 2-Phosphoglycolate phosphohydrolase, EC 3.1.3.18
   H2O + 2-phosphonatoglycolate(3-) <=> glycolate + phosphate  (intracellular)
   Genes: AB57_0075 or AB57_0360 or AB57_0482 or AB57_0875 or AB57_3854 or MetaCyc_GHQY_79_MONOMER or MetaCyc_GHQY_367_MONOMER

22. D-Ribulose 1,5-bisphosphate oxygenase, EC 4.1.1.-, 4.1.1.39
   2 H(+) + 3-phospho-D-glycerate + 2-phosphonatoglycolate(3-) <=> D-ribulose 1,5-bisphosphate(4-) + dioxygen  (intracellular)
   Genes: AB57_1970

23. hydrogen-peroxide:hydrogen-peroxide oxidoreductase, EC 1.11.1.21, 1.11.1.6
   2 H2O + dioxygen <=> 2 hydrogen peroxide  (intracellular)
   Genes: AB57_1549 or AB57_1617 or MetaCyc_GHQY_501_MONOMER or MetaCyc_GHQY_1558_MONOMER or MetaCyc_GHQY_1626_MONOMER

24. (3R)-3-Hydroxybutanoyl-CoA hydro-lyase, EC 1.1.1.36, 4.2.1.55
   H2O + crotonoyl-CoA(4-) <=> (R)-3-hydroxybutanoyl-CoA(4-)  (intracellular)
   Genes: MetaCyc_GHQY_152_MONOMER

Genes: AB57_0124, AB57_0636, AB57_2462, MetaCyc_GHQY_648_MONOMER, MetaCyc_GHQY_2451_MONOMER, AB57_3132, MetaCyc_GHQY_3115_MONOMER, AB57_3474, MetaCyc_GHQY_3464_MONOMER, AB57_1582, AB57_1960, AB57_2383, AB57_3346, AB57_3356, AB57_2783, AB57_1038, AB57_1697, MetaCyc_GHQY_2774_MONOMER, AB57_2665, MetaCyc_GHQY_2653_MONOMER, AB57_1825, MetaCyc_GHQY_1827_MONOMER, AB57_0675, MetaCyc_GHQY_686_MONOMER, AB57_0588, MetaCyc_GHQY_600_MONOMER, AB57_1087, AB57_0534, MetaCyc_GHQY_546_MONOMER, AB57_2118, MetaCyc_GHQY_2115_MONOMER, AB57_0897, MetaCyc_GHQY_915_MONOMER, AB57_0075, AB57_0360, AB57_0482, AB57_0875, AB57_3854, MetaCyc_GHQY_79_MONOMER, MetaCyc_GHQY_367_MONOMER, AB57_1774, MetaCyc_GHQY_3108_MONOMER, AB57_1549, AB57_1617, MetaCyc_GHQY_501_MONOMER, MetaCyc_GHQY_1558_MONOMER, MetaCyc_GHQY_1626_MONOMER, AB57_1970, MetaCyc_GHQY_152_MONOMER, MetaCyc_GHQY_3036_MONOMER